AGORA 1.03 Pyramidobacter piscolens W5455: CoA synthesis
Organism: Pyramidobacter piscolens W5455
10 reactions and 9 genes.

- apoprotein + CoA → acyl carrier protein + H+ + adenosine 3,5-bismonophosphate(4-) in the cytosol. acyl-carrier protein synthase (EC 2.7.8.7), encoded by g.1034.peg.1951.
- ATP + (R)-Pantothenate → D-4-Phosphopantothenate + ADP + H+ in the cytosol. Pantothenate Kinase (EC 2.7.1.33), encoded by 352165.3.peg.204.
- D-4-Phosphopantothenate + ATP + L-cysteine → N-((R)-4-Phosphopantothenoyl)-L-cysteine + AMP + H+ + Diphosphate in the cytosol. Phosphopantothenate-Cysteine Ligase (EC 6.3.2, 6.3.2.5), encoded by 352165.3.peg.203.
- N-((R)-4-Phosphopantothenoyl)-L-cysteine + H+ → CO2 + Pantetheine 4-phosphate in the cytosol. Phosphopantothenoylcysteine Decarboxylase (EC 4.1.1.36), encoded by 352165.3.peg.203.
- ATP + H+ + Pantetheine 4-phosphate → Dephospho-CoA + Diphosphate in the cytosol. Phosphopantetheine Adenylyltransferase (Ec 2.7.7.3), encoded by 352165.3.peg.1154.
- ATP + Dephospho-CoA → ADP + CoA + H+ in the cytosol. Dephospho Coenzyme A Kinase (EC 2.7.1.24), encoded by 352165.3.peg.2428.
- D-4-Phosphopantothenate + CTP + L-cysteine → N-((R)-4-Phosphopantothenoyl)-L-cysteine + CMP + H+ + Diphosphate in the cytosol. (R)-4-Phosphopantothenate:L-Cysteine Ligase Ec:6.3.2.5, encoded by g.1034.peg.1916.
- 2-Dehydropantoate ⇌ 3-methyl-2-oxobutanoate + formaldehyde in the cytosol. 2 dehydropantoate formaldehyde lyase 3 methyl 2 oxobutanoate forming, encoded by g.1034.peg.458.
- 3-methyl-2-oxobutanoate + H2O + 5,10-Methylenetetrahydrofolate → 2-Dehydropantoate + 5,6,7,8-Tetrahydrofolate in the cytosol. 3-methyl-2-oxobutanoate hydroxymethyltransferase (EC 2.1.2.11), encoded by 352165.3.peg.1475.
- 2-Dehydropantoate + H+ + NADPH ⇌ NADP+ + (R)-Pantoate in the cytosol. 2 dehydropantoate 2 reductase, encoded by 352165.3.peg.2239.

Genes: g.1034.peg.458, g.1034.peg.1951, 352165.3.peg.2428, 352165.3.peg.2239, 352165.3.peg.1475, 352165.3.peg.204, 352165.3.peg.203, 352165.3.peg.1154, g.1034.peg.1916